AGORA2 Bacillus cereus AH1272: Alanine and aspartate metabolism
Organism: Bacillus cereus AH1272
16 reactions and 31 genes.

reaction | equation | compartment | EC | gene rule | PMID
L-alanine dehydrogenase | L-alanine + H2O + NAD+ -> H+ + NADH + Ammonium + Pyruvate | cytosol | 1.4.1.1 | 526993.3.2490.peg or 526993.3.4192.peg | -
ala-L[c]:3-oxopropanoate aminotransferase | 2-methyl-3-oxopropanoate + L-alanine <-> (S)-3-aminoisobutyric acid + Pyruvate | cytosol | 2.6.1.18 | WP_002077948.1 or WP_000648379.1 | -
Alanine Racemase | L-alanine <-> D-alanine | cytosol | 5.1.1.1 | 526993.3.599.peg | -
D-alanine--D-alanine ligase (EC 6.3.2.4) | 2 D-alanine + ATP -> ADP + D-Alanyl-D-alanine + H+ + phosphate | cytosol | 6.3.2.4 | - | -
D-Amino acid dehydrogenase | D-alanine + FAD + H2O -> FADH2 + Ammonium + Pyruvate | cytosol | 1.4.99.1 | BCERE0029_RS12810 | -
D-Aspartate:2-oxoglutarate aminotransferase | 4-hydroxy-2-oxoglutarate(2-) + D-aspartate <-> erythro-4-hydroxy-L-glutamate(1-) + Oxaloacetate | cytosol | - | WP_002077948.1 or WP_000648379.1 | -
Aspartate Transaminase | 2-Oxoglutarate + L-aspartate <-> L-glutamate + Oxaloacetate | cytosol | 2.6.1.1 | 526993.3.1548.peg or 526993.3.2791.peg or 526993.3.408.peg or 526993.3.419.peg or 526993.3.497.peg or 526993.3.5340.peg or 526993.3.556.peg or 526993.3.5814.peg or 526993.3.996.peg | -
D-Aspartate Oxidase | D-aspartate + H2O + O2 -> Hydrogen peroxide + Ammonium + Oxaloacetate | cytosol | - | WP_001215278.1 | -
N-Acetyl-L-Aspartate Amidohydrolase | N-acetyl-L-aspartate(2-) + H2O -> Acetate + L-aspartate | cytosol | 3.5.1.15 | BCERE0029_RS10740 | -
Argininosuccinate Synthase | L-aspartate + ATP + L-citrulline -> AMP + N(omega)-(L-Arginino)succinate + H+ + Diphosphate | cytosol | 6.3.4.5 | 526993.3.2483_23.peg | -
Argininosuccinate Lyase | N(omega)-(L-Arginino)succinate <-> L-arginine + Fumarate | cytosol | 4.3.2.1 | 526993.3.1339_26.peg or 526993.3.1829_25.peg or 526993.3.2484_26.peg | -
Asparagine Synthase (Glutamine-Hydrolysing) | L-aspartate + ATP + L-glutamine + H2O -> AMP + L-asparagine + L-glutamate + H+ + Diphosphate | cytosol | 6.3.5.4 | 526993.3.5015_14.peg or 526993.3.5535_11.peg or 526993.3.72_12.peg | -
L-Asparagine Amidohydrolase / Cyanoamino Acid Metabolism / Nitrogen Metabolism Ec:3.5.1.1 Ec:3.5.1.38 | L-asparagine + H2O -> L-aspartate + Ammonium | cytosol | 3.5.1.38 | 526993.3.5390_15.peg | -
asparagine synthetase | L-aspartate + ATP + Ammonium -> AMP + L-asparagine + H+ + Diphosphate | cytosol | 6.3.1.1 | 526993.3.5581.peg | -
L Aspartate ammonia ligase ADP forming, irreversible | L-aspartate + ATP + Ammonium -> ADP + L-asparagine + H+ + phosphate | cytosol | - | WP_000886565.1 | -
L-aspartase | L-aspartate -> Fumarate + Ammonium | cytosol | 4.3.1.1 | WP_000224184.1 or BCERE0029_RS08325 or BCERE0029_RS02720 or WP_000562159.1 | -

Genes: 526993.3.2490.peg, 526993.3.4192.peg, 526993.3.599.peg, 526993.3.1339_26.peg, 526993.3.1829_25.peg, 526993.3.2484_26.peg, 526993.3.2483_23.peg, 526993.3.5015_14.peg, 526993.3.5535_11.peg, 526993.3.72_12.peg, 526993.3.5581.peg, WP_000886565.1, WP_000224184.1, BCERE0029_RS08325, BCERE0029_RS02720, WP_000562159.1, 526993.3.1548.peg, 526993.3.2791.peg, 526993.3.408.peg, 526993.3.419.peg, 526993.3.497.peg, 526993.3.5340.peg, 526993.3.556.peg, 526993.3.5814.peg, 526993.3.996.peg, BCERE0029_RS12810, WP_002077948.1, WP_000648379.1, WP_001215278.1, BCERE0029_RS10740, 526993.3.5390_15.peg